Nucleotide interconversion in Bacillus thuringiensis serovar huazhongensis BGSC 4BD1
Subsystem of AGORA2 Bacillus thuringiensis serovar huazhongensis BGSC 4BD1, a genome-scale metabolic model of Bacillus thuringiensis serovar huazhongensis BGSC 4BD1, version 2.01. It holds 72 reactions and 48 genes.

- 2,3-cyclic UMP(1-) + H2O -> 3-UMP(2-) + H+ in the cytosol. 2,3-Cyclic UMP 3-nucleotidohydrolase (EC 3.1.4.16), encoded by BTHUR0011_RS17250 or BTHUR0011_RS12780 or BTHUR0011_RS18910. MetaNetX MNXR34.
- 2,3-Cyclic CMP + H2O -> 3-cmp + H+ in the cytosol. 2,3-Cyclic CMP 3-nucleotidohydrolase (EC 3.1.4.16), encoded by BTHUR0011_RS17250 or BTHUR0011_RS18910 or BTHUR0011_RS12780. MetaNetX MNXR35.
- 2,3-Cyclic AMP + H2O -> 3-AMP(2-) + H+ in the cytosol. 2,3-Cyclic AMP 3-nucleotidohydrolase (EC 3.1.4.16), encoded by BTHUR0011_RS17250 or BTHUR0011_RS18910 or BTHUR0011_RS12780. MetaNetX MNXR36.
- 2,3-Cyclic GMP + H2O -> 3-GMP + H+ in the cytosol. 2,3-Cyclic GMP 3-nucleotidohydrolase (EC 3.1.4.16), encoded by BTHUR0011_RS17250 or BTHUR0011_RS12780 or BTHUR0011_RS18910. MetaNetX MNXR37.
- AMP + ATP <-> 2 ADP in the cytosol. Adenylate Kinase (EC 2.7.4.3), encoded by 527030.3.2560_17.peg. Rhea 12976; KEGG R00127; MetaNetX MNXR95450.
- AMP + GTP <-> ADP + GDP in the cytosol. Adentylate Kinase (GTP) (EC 2.7.4.10, 2.7.4.4), encoded by 527030.3.2560_17.peg. MetaNetX MNXR95452.
- ATP -> 3,5-cyclic AMP(1-) + Diphosphate in the cytosol. Adenylate Cyclase (EC 4.6.1.1), encoded by BTHUR0011_RS05560 or BTHUR0011_RS05560. Rhea 15392; KEGG R00089; MetaNetX MNXR95444.
- ADPribose + H2O -> AMP + 2 H+ + alpha-D-Ribose 5-phosphate in the cytosol. ADPribose Diphosphatase (EC 3.6.1.13), encoded by BTHUR0011_RS19050. MetaNetX MNXR95480.
- H2O + adenosine 3,5-bismonophosphate(4-) -> AMP + phosphate in the cytosol. 3, 5-Bisphosphate Nucleotidase (EC 3.1.3.7, 3.1.3.97), no gene assigned. Rhea 10043; KEGG R00188; MetaNetX MNXR96321.
- ATP + Cytidine -> ADP + CMP + H+ in the cytosol. ATPcytidine 5-Phosphotransferase (EC 2.7.1.213, 2.7.1.48), encoded by BTHUR0011_RS21055 or (BTHUR0011_RS14360 or BTHUR0011_RS13980 or BTHUR0011_RS13620). Rhea 24677; KEGG R00513; MetaNetX MNXR97041.
- Cytidine + GTP -> CMP + GDP + H+ in the cytosol. cytidine kinase (GTP) (EC 2.7.1.213, 2.7.1.48), encoded by BTHUR0011_RS21055 or (BTHUR0011_RS13620 or BTHUR0011_RS14360 or BTHUR0011_RS13980). Rhea 28165; KEGG R00517; MetaNetX MNXR97042.
- ATP + CMP <-> ADP + CDP in the cytosol. Cytidylate Kinase (CMP) (EC 2.7.4.14, 2.7.4.25), encoded by BTHUR0011_RS07010. Rhea 11603; KEGG R00512; MetaNetX MNXR97047.
- AMP + CTP <-> ADP + CDP in the cytosol. adenylate kinase (CTP), encoded by 527030.3.2560_17.peg.
- ATP + CDP <-> ADP + CTP in the cytosol. Nucleoside-Diphosphate Kinase (ATP:CDP) (EC 2.7.4.6), encoded by BTHUR0011_RS07100. Rhea 25240; KEGG R00570; MetaNetX MNXR101936.
- CTP + Reduced thioredoxin -> dCTP + H2O + Oxidized thioredoxin in the cytosol. ribonucleoside-triphosphate reductase (CTP) (EC 1.17.4.2), encoded by BTHUR0011_RS16770. KEGG R02022; MetaNetX MNXR104076.
- AMP + dCTP <-> ADP + dCDP in the cytosol. adenylate kinase (dCTP), encoded by 527030.3.2560_17.peg.
- ATP + dCMP <-> ADP + dCDP in the cytosol. Cytidylate Kinase (dCMP) (EC 2.7.4.13, 2.7.4.14, 2.7.4.25), encoded by BTHUR0011_RS07010. Rhea 25097; KEGG R01665; MetaNetX MNXR97053.
- ATP + dCDP <-> ADP + dCTP in the cytosol. Nucleoside-Diphosphate Kinase (ATP:dCDP) (EC 2.7.4.6), encoded by BTHUR0011_RS07100. Rhea 27681; KEGG R02326; MetaNetX MNXR101939.
- CDP + Reduced thioredoxin -> dCDP + H2O + Oxidized thioredoxin in the cytosol. Ribonucleoside-Diphosphate Reductase (CDP) (EC 1.17.4.1), encoded by BTHUR0011_RS06275 and BTHUR0011_RS06280 and BTHUR0011_RS06285. KEGG R02024; MetaNetX MNXR104064.
- ATP + Deoxyuridine -> ADP + dUMP + H+ in the cytosol. Deoxyuridine Kinase (ATP:Deoxyuridine) (EC 2.7.1.145, 2.7.1.21), encoded by BTHUR0011_RS25910. Rhea 28209; KEGG R02099; MetaNetX MNXR97817.
- dUMP + 5,10-Methylenetetrahydrofolate -> 7,8-Dihydrofolate + dTMP in the cytosol. Thymidylate Synthase (EC 2.1.1.45), encoded by 527030.3.3519_20.peg. KEGG R02101; MetaNetX MNXR104889.
- ATP + dTMP -> ADP + dTDP in the cytosol. DTMP Kinase (EC 2.7.4.12, 2.7.4.13, 2.7.4.9), encoded by BTHUR0011_RS00345. Rhea 13520; KEGG R02094; MetaNetX MNXR97804.
- AMP + dTTP <-> ADP + dTDP in the cytosol. adenylate kinase (dTTP), encoded by 527030.3.2560_17.peg.
- ATP + dTDP <-> ADP + dTTP in the cytosol. Nucleoside-Diphosphate Kinase (ATP:dTDP) (EC 2.7.4.6), encoded by BTHUR0011_RS07100. Rhea 27685; KEGG R02093; MetaNetX MNXR101937.
- Deoxyuridine + phosphate <-> 2-Deoxy-D-ribose 1-phosphate + uracil in the cytosol. Deoxyuridine Phosphorylase (EC 2.4.2.1, 2.4.2.2, 2.4.2.3, 2.4.2.4), encoded by (BTHUR0011_RS19090 or BTHUR0011_RS24720 or BTHUR0011_RS06840) or (BTHUR0011_RS08615 or BTHUR0011_RS19095). Rhea 22827; KEGG R02484; MetaNetX MNXR97818.
- H2O + Inosine -> Hypoxanthine + D-ribose in the cytosol. Inosine hydrolase (EC 3.2.2.8), encoded by BTHUR0011_RS13300 or BTHUR0011_RS12225 or BTHUR0011_RS17030 or BTHUR0011_RS23850 or BTHUR0011_RS10575. MetaNetX MNXR69281.
- ATP + GDP <-> ADP + GTP in the cytosol. Nucleoside-Diphosphate Kinase (ATP:GDP) (EC 2.7.4.6), encoded by BTHUR0011_RS07100. Rhea 27689; KEGG R00330; MetaNetX MNXR96119.
- ATP + UDP <-> ADP + UTP in the cytosol. Nucleoside-Diphosphate Kinase (ATP:UDP) (EC 2.7.4.6), encoded by 527030.3.2907_16.peg. Rhea 25101; KEGG R00156; MetaNetX MNXR101935.
- ATP + Ammonium + UTP -> ADP + CTP + 2 H+ + phosphate in the cytosol. CTP Synthase (NH3) (EC 6.3.4.2), encoded by BTHUR0011_RS25865. Rhea 16600; KEGG R00571; MetaNetX MNXR96944.
- Cytidine + UTP -> CMP + H+ + UDP in the cytosol. UTPcytidine 5-phosphotransferase (EC 2.7.1.48), encoded by BTHUR0011_RS21055 or (BTHUR0011_RS13620 or BTHUR0011_RS13980 or BTHUR0011_RS14360). MetaNetX MNXR73672.
- Reduced thioredoxin + UTP -> dUTP + H2O + Oxidized thioredoxin in the cytosol. ribonucleoside-triphosphate reductase (UTP) (EC 1.17.4.2), encoded by BTHUR0011_RS16770. KEGG R02023; MetaNetX MNXR104079.
- AMP + dUTP <-> ADP + dUDP in the cytosol. adenylate kinase (dUTP), encoded by 527030.3.2560_17.peg.
- ATP + dUDP <-> ADP + dUTP in the cytosol. Nucleoside-Diphosphate Kinase (ATP:dUDP) (EC 2.7.4.6), encoded by BTHUR0011_RS07100. Rhea 28585; KEGG R02331; MetaNetX MNXR101938.
- AMP + UTP <-> ADP + UDP in the cytosol. Uridine triphosphate:AMP phosphotransferase (EC 2.7.4.10), encoded by 527030.3.2560_17.peg. MetaNetX MNXR73615.
- AMP + H2O -> Adenosine + phosphate in the cytosol. 5-Nucleotidase (AMP) (EC 3.1.3.5), encoded by BTHUR0011_RS19020 or BTHUR0011_RS14560. Rhea 29378; KEGG R00183; MetaNetX MNXR102037.
- Adenosine + phosphate <-> Adenine + alpha-D-Ribose 1-phosphate in the cytosol. Purine-Nucleoside Phosphorylase (Adenosine) (EC 2.4.2.1), encoded by BTHUR0011_RS19090 or BTHUR0011_RS06840 or BTHUR0011_RS24720. Rhea 27645; KEGG R01561; MetaNetX MNXR103343.
- Adenine + H2O + H+ -> Hypoxanthine + Ammonium in the cytosol. adenine deaminase (EC 3.5.4.2), encoded by BTHUR0011_RS14195. Rhea 23691; KEGG R01244; MetaNetX MNXR95443.
- phosphate + xanthosine <-> alpha-D-Ribose 1-phosphate + Xanthine in the cytosol. Purine-Nucleoside Phosphorylase (Xanthosine) (EC 2.4.2.-, 2.4.2.1), encoded by BTHUR0011_RS19090 or BTHUR0011_RS06840 or BTHUR0011_RS24720. Rhea 27641; KEGG R02297; MetaNetX MNXR103349.
- H2O + Guanosine 3,5-bis(diphosphate) -> GDP + Diphosphate in the cytosol. guanosine-3,5-bis(diphosphate) 3-diphosphatase (EC 3.1.7.2), encoded by BTHUR0011_RS30005. MetaNetX MNXR69771.
- ADP + Reduced thioredoxin -> dADP + H2O + Oxidized thioredoxin in the cytosol. Ribonucleoside-Diphosphate Reductase (ADP) (EC 1.17.4.1), encoded by BTHUR0011_RS06285 and BTHUR0011_RS06280 and BTHUR0011_RS06275. KEGG R02017; MetaNetX MNXR104060.
- AMP + dATP <-> ADP + dADP in the cytosol. adenylate kinase (dATP), encoded by 527030.3.2560_17.peg.
- dATP + GMP <-> dADP + GDP in the cytosol. guanylate kinase (GMPdATP) (EC 2.7.4.8), encoded by BTHUR0011_RS18280. MetaNetX MNXR69139.
- ATP + dADP <-> ADP + dATP in the cytosol. Nucleoside-Diphosphate Kinase (ATP:dADP) (EC 2.7.4.6), encoded by BTHUR0011_RS07100. Rhea 27677; KEGG R01137; MetaNetX MNXR101940.
- ATP + dAMP(2-) <-> ADP + dADP in the cytosol. ATP:AMP Phosphotransferase Ec:2.7.4.11, encoded by BTHUR0011_RS00625. MetaNetX MNXR68634.
- GDP + Reduced thioredoxin -> dGDP + H2O + Oxidized thioredoxin in the cytosol. Ribonucleoside-Diphosphate Reductase (GDP) (EC 1.17.4.1), encoded by BTHUR0011_RS06275 and BTHUR0011_RS06280 and BTHUR0011_RS06285. KEGG R02019; MetaNetX MNXR104062.
- AMP + dGTP <-> ADP + dGDP in the cytosol. adenylate kinase (dGTP), encoded by 527030.3.2560_17.peg.
- ATP + dGMP <-> ADP + dGDP in the cytosol. Deoxyguanylate Kinase (dGMP:ATP) (EC 2.7.4.12, 2.7.4.13, 2.7.4.8), encoded by BTHUR0011_RS18280. Rhea 12700; KEGG R02090; MetaNetX MNXR97320.
- ATP + dGDP <-> ADP + dGTP in the cytosol. Nucleoside-Diphosphate Kinase (ATP:dGDP) (EC 2.7.4.6), encoded by BTHUR0011_RS07100. Rhea 27693; KEGG R01857; MetaNetX MNXR96118.
- dGTP + H2O -> Deoxyguanosine + triphosphate(5-) in the cytosol. Nucleoside triphosphate tripolyhydrolase (EC 3.1.5.1), encoded by BTHUR0011_RS13005. MetaNetX MNXR69563.
- ATP + Deoxyguanosine -> ADP + dGMP + H+ in the cytosol. ATP:Deoxyguanosine 5-Phosphotransferase (EC 2.7.1.113), encoded by (BTHUR0011_RS00050 or BTHUR0011_RS00045) and (BTHUR0011_RS00050 or BTHUR0011_RS00045). MetaNetX MNXR1527.
- dGMP + H2O -> Deoxyguanosine + phosphate in the cytosol. 5-Nucleotidase (dGMP) (EC 3.1.3.5, 3.1.3.89), encoded by BTHUR0011_RS19020 or BTHUR0011_RS14560. Rhea 29382; KEGG R01968; MetaNetX MNXR102038.
- AMP + triphosphate(5-) <-> ADP + Diphosphate in the cytosol. adenylate kinase (Inorganic triphosphate) (EC 2.7.4.3), encoded by BTHUR0011_RS00625. MetaNetX MNXR480.
- Reduced thioredoxin + UDP -> dUDP + H2O + Oxidized thioredoxin in the cytosol. Ribonucleoside-Diphosphate Reductase (UDP) (EC 1.17.4.1), encoded by BTHUR0011_RS06285 and BTHUR0011_RS06280 and BTHUR0011_RS06275. KEGG R02018; MetaNetX MNXR104066.
- ATP + Reduced thioredoxin -> dATP + H2O + Oxidized thioredoxin in the cytosol. ribonucleoside-triphosphate reductase (ATP) (EC 1.17.4.2), encoded by BTHUR0011_RS16770. KEGG R02014; MetaNetX MNXR104070.
- GTP + Reduced thioredoxin -> dGTP + H2O + Oxidized thioredoxin in the cytosol. ribonucleoside-triphosphate reductase (GTP) (EC 1.17.4.2), encoded by BTHUR0011_RS16770. KEGG R02020; MetaNetX MNXR104073.
- ATP + H+ + sulfate -> 5-adenylyl sulfate(2-) + Diphosphate in the cytosol. Sulfate Adenylyltransferase (EC 2.7.7.4), encoded by 527030.3.1582_4.peg or 527030.3.1584_13.peg. KEGG R00529; MetaNetX MNXR104240.
- 5-adenylyl sulfate(2-) + ATP -> ADP + H+ + Phosphoadenosine phosphosulfate in the cytosol. Adenylyl-Sulfate Kinase (EC 2.7.1.25), encoded by 527030.3.2817.peg. Rhea 24155; KEGG R00509; MetaNetX MNXR95159.
- ATP + Thymidine -> ADP + dTMP + H+ in the cytosol. Thymidine Kinase (ATP:Thymidine) (EC 2.7.1.145, 2.7.1.21), encoded by BTHUR0011_RS25910. KEGG R01567; MetaNetX MNXR104885.
- ATP + UMP -> ADP + UDP in the cytosol. uridylate kinase (UMP) (EC 2.7.4.22), encoded by 527030.3.3135_15.peg.
- L-aspartate + GTP + IMP -> N6-(1,2-Dicarboxyethyl)-AMP + GDP + 2 H+ + phosphate in the cytosol. Adenylosuccinate Synthase (EC 6.3.4.4), encoded by 527030.3.763.peg. Rhea 15756; KEGG R01135; MetaNetX MNXR95495.
- Cytidine + ITP(3-) -> CMP + H+ + IDP(3-) in the cytosol. ITPcytidine 5-phosphotransferase (EC 2.7.4.14), encoded by BTHUR0011_RS07010. MetaNetX MNXR73711.
- ATP + IDP(3-) <-> ADP + ITP(3-) in the cytosol. Nucleoside-Diphosphate Kinase (ATP:IDP) (EC 2.7.4.6), encoded by BTHUR0011_RS07100. Rhea 30350; KEGG R00722; MetaNetX MNXR101941.
- ATP + 2-deoxyadenosine -> ADP + dAMP(2-) + H+ in the cytosol. Deoxyadenosine Kinase (EC 2.7.1.145, 2.7.1.74, 2.7.1.76), encoded by (BTHUR0011_RS00050 or BTHUR0011_RS00045) and (BTHUR0011_RS00045 or BTHUR0011_RS00050). Rhea 23455; KEGG R02089; MetaNetX MNXR97079.
- dAMP(2-) + H2O -> 2-deoxyadenosine + phosphate in the cytosol. 5-Nucleotidase (dAMP) (EC 3.1.3.5, 3.1.3.89), encoded by BTHUR0011_RS14560 or BTHUR0011_RS19020. Rhea 29374; KEGG R02088; MetaNetX MNXR102036.
- ATP + GMP <-> ADP + GDP in the cytosol. Guanylate Kinase (GMP:ATP) (EC 2.7.4.8), encoded by BTHUR0011_RS18280. Rhea 20783; KEGG R00332; MetaNetX MNXR100144.
- GMP + 2 H+ + NADPH -> IMP + NADP+ + Ammonium in the cytosol. GMP Reductase (EC 1.7.1.7), encoded by 527030.3.775.peg. Rhea 17188; KEGG R01134; MetaNetX MNXR100382.
- H2O + IMP + NAD+ -> H+ + NADH + Xanthosine 5-phosphate in the cytosol. IMP Dehydrogenase (EC 1.1.1.205), encoded by 527030.3.5743_19.peg. Rhea 11711; KEGG R01130; MetaNetX MNXR100830.
- ATP + L-glutamine + H2O + Xanthosine 5-phosphate -> AMP + L-glutamate + GMP + 2 H+ + Diphosphate in the cytosol. GMP Synthase (EC 6.3.5.2), encoded by 527030.3.15_17.peg. Rhea 11683; KEGG R01231; MetaNetX MNXR100384.
- GMP + H2O -> Guanosine + phosphate in the cytosol. 5-Nucleotidase (GMP) (EC 3.1.3.5), encoded by BTHUR0011_RS19020 or BTHUR0011_RS14560. Rhea 27717; KEGG R01227; MetaNetX MNXR100381.
- Guanosine + H2O -> Guanine + D-ribose in the cytosol. Guanosine ribohydrolase (EC 3.2.2.1), encoded by BTHUR0011_RS13300 or BTHUR0011_RS12225 or BTHUR0011_RS23850 or BTHUR0011_RS10575 or BTHUR0011_RS17030. MetaNetX MNXR69180.
- H2O + Xanthosine 5-phosphate -> phosphate + xanthosine in the cytosol. 5-Nucleotidase (XMP) (EC 3.1.3.5), encoded by BTHUR0011_RS19020 or BTHUR0011_RS14560. Rhea 28533; KEGG R02719; MetaNetX MNXR102029.
- H2O + xanthosine -> D-ribose + Xanthine in the cytosol. Xanthosine hydrolase (EC 3.2.2.8), encoded by BTHUR0011_RS17030 or BTHUR0011_RS10575 or BTHUR0011_RS23850 or BTHUR0011_RS12225 or BTHUR0011_RS13300. MetaNetX MNXR70077.

Genes: BTHUR0011_RS17250, BTHUR0011_RS12780, BTHUR0011_RS18910, BTHUR0011_RS14195, 527030.3.2560_17.peg, BTHUR0011_RS00625, BTHUR0011_RS05560, BTHUR0011_RS19050, 527030.3.2817.peg, 527030.3.763.peg, BTHUR0011_RS25865, BTHUR0011_RS21055, BTHUR0011_RS14360, BTHUR0011_RS13980, BTHUR0011_RS13620, BTHUR0011_RS07010, BTHUR0011_RS00050, BTHUR0011_RS00045, BTHUR0011_RS18280, BTHUR0011_RS00345, BTHUR0011_RS25910, BTHUR0011_RS19090, BTHUR0011_RS24720, BTHUR0011_RS06840, BTHUR0011_RS08615, BTHUR0011_RS19095, 527030.3.775.peg, 527030.3.15_17.peg, BTHUR0011_RS13300, BTHUR0011_RS12225, BTHUR0011_RS23850, BTHUR0011_RS10575, BTHUR0011_RS17030, 527030.3.5743_19.peg, BTHUR0011_RS07100, 527030.3.2907_16.peg, BTHUR0011_RS19020, BTHUR0011_RS14560, BTHUR0011_RS13005, BTHUR0011_RS30005, BTHUR0011_RS06285, BTHUR0011_RS06280, BTHUR0011_RS06275, BTHUR0011_RS16770, 527030.3.1582_4.peg, 527030.3.1584_13.peg, 527030.3.3519_20.peg, 527030.3.3135_15.peg